# Terpenoid backbone biosynthesis - Psychrobacter sp. P2G3
KEGG pathway pspg00900
Organism: Psychrobacter sp. P2G3 (Prokaryotes > Bacteria > other Gammaproteobacteria > Psychrobacter)
Derived from the reference map by orthology, which does not show that the pathway is active here.
Class: Metabolism > Metabolism of terpenoids and polyketides

Terpenoids, also known as isoprenoids, are a large class of natural products consisting of isoprene (C5) units. There are two biosynthetic pathways, the mevalonate pathway and the non-mevalonate pathway or the MEP/DOXP pathway, for the terpenoid building blocks: isopentenyl diphosphate (IPP) and dimethylallyl diphosphate (DMAPP). The action of prenyltransferases then generates higher-order building blocks: geranyl diphosphate (GPP), farsenyl diphosphate (FPP), and geranylgeranyl diphosphate (GGPP), which are the precursors of monoterpenoids (C10), sesquiterpenoids (C15), and diterpenoids (C20), respectively. Condensation of these building blocks gives rise to the precursors of sterols (C30) and carotenoids (C40). The MEP/DOXP pathway is absent in higher animals and fungi, but in green plants the MEP/DOXP and mevalonate pathways co-exist in separate cellular compartments. The MEP/DOXP pathway, operating in the plastids, is responsible for the formation of essential oil monoterpenes and linalyl acetate, some sesquiterpenes, diterpenes, and carotenoids and phytol. The mevalonate pathway, operating in the cytosol, gives rise to triterpenes, sterols, and most sesquiterpenes.

C5 isoprenoid biosynthesis, non-mevalonate pathway (module M00096, partly present):
1) D-Glyceraldehyde 3-phosphate + Pyruvate <=> 1-Deoxy-D-xylulose 5-phosphate. Pyruvate + D-Glyceraldehyde 3-phosphate <=> 1-Deoxy-D-xylulose 5-phosphate + CO2 (R05636, EC 2.2.1.7). Catalysed by 1-deoxy-D-xylulose-5-phosphate synthase: AK823_01495.
2) 1-Deoxy-D-xylulose 5-phosphate => 2-C-Methyl-D-erythritol 4-phosphate. 2-C-Methyl-D-erythritol 4-phosphate + NADP+ <=> 1-Deoxy-D-xylulose 5-phosphate + NADPH + H+ (R05688, EC 1.1.1.267). Catalysed by 1-deoxy-D-xylulose-5-phosphate reductoisomerase: AK823_08635.
3) 2-C-Methyl-D-erythritol 4-phosphate => 4-(Cytidine 5'-diphospho)-2-C-methyl-D-erythritol. 2-C-Methyl-D-erythritol 4-phosphate + CTP <=> 4-(Cytidine 5'-diphospho)-2-C-methyl-D-erythritol + Diphosphate (R05633, EC 2.7.7.60). Catalysed by 2-C-methyl-D-erythritol 4-phosphate cytidylyltransferase: AK823_09725.
4) 4-(Cytidine 5'-diphospho)-2-C-methyl-D-erythritol => 2-Phospho-4-(cytidine 5'-diphospho)-2-C-methyl-D-erythritol. 4-(Cytidine 5'-diphospho)-2-C-methyl-D-erythritol + ATP <=> 2-Phospho-4-(cytidine 5'-diphospho)-2-C-methyl-D-erythritol + ADP (R05634, EC 2.7.1.148). Catalysed by 4-diphosphocytidyl-2-C-methyl-D-erythritol kinase: AK823_01100.
5) 2-Phospho-4-(cytidine 5'-diphospho)-2-C-methyl-D-erythritol => 2-C-Methyl-D-erythritol 2,4-cyclodiphosphate. 2-Phospho-4-(cytidine 5'-diphospho)-2-C-methyl-D-erythritol <=> 2-C-Methyl-D-erythritol 2,4-cyclodiphosphate + CMP (R05637, EC 4.6.1.12). Catalysed by 2-C-methyl-D-erythritol 2,4-cyclodiphosphate synthase: ispF (AK823_06290).
6) 2-C-Methyl-D-erythritol 2,4-cyclodiphosphate => 1-Hydroxy-2-methyl-2-butenyl 4-diphosphate. 2-C-Methyl-D-erythritol 2,4-cyclodiphosphate + 2 Reduced ferredoxin <=> 1-Hydroxy-2-methyl-2-butenyl 4-diphosphate + H2O + 2 Oxidized ferredoxin (R08689, EC 1.17.7.1). Catalysed by (E)-4-hydroxy-3-methylbut-2-enyl-diphosphate synthase: AK823_04765. Alternatively: 1-Hydroxy-2-methyl-2-butenyl 4-diphosphate + H2O + Oxidized flavodoxin <=> 2-C-Methyl-D-erythritol 2,4-cyclodiphosphate + Reduced flavodoxin (R10859, EC 1.17.7.3). Catalysed by (E)-4-hydroxy-3-methylbut-2-enyl-diphosphate synthase: AK823_04765.
7) 1-Hydroxy-2-methyl-2-butenyl 4-diphosphate => Isopentenyl diphosphate. 1-Hydroxy-2-methyl-2-butenyl 4-diphosphate + 2 Reduced ferredoxin + 2 H+ <=> Isopentenyl diphosphate + 2 Oxidized ferredoxin + H2O (R05884, EC 1.17.7.4). Catalysed by 4-hydroxy-3-methylbut-2-en-1-yl diphosphate reductase: ispH (AK823_11020).
8) Isopentenyl diphosphate <=> Dimethylallyl diphosphate. Reaction R01123. No gene is listed for this step.

C10-C20 isoprenoid biosynthesis, bacteria (module M00364, partly present):
1) Dimethylallyl diphosphate + Isopentenyl diphosphate => Geranyl diphosphate. Dimethylallyl diphosphate + Isopentenyl diphosphate <=> Diphosphate + Geranyl diphosphate (R01658, EC 2.5.1.1). Catalysed by farnesyl diphosphate synthase: AK823_12220.
2) Geranyl diphosphate + Isopentenyl diphosphate => trans,trans-Farnesyl diphosphate. Geranyl diphosphate + Isopentenyl diphosphate <=> Diphosphate + trans,trans-Farnesyl diphosphate (R02003, EC 2.5.1.10). Catalysed by farnesyl diphosphate synthase: AK823_12220.
3) trans,trans-Farnesyl diphosphate + Isopentenyl diphosphate => Geranylgeranyl diphosphate. Reaction R02061. No gene is listed for this step.

Further reactions:
- Acetyl-CoA <=> Acetoacetyl-CoA. 2 Acetyl-CoA <=> CoA + Acetoacetyl-CoA (R00238, EC 2.3.1.9). Catalysed by acetyl-CoA C-acetyltransferase: AK823_01675, AK823_06755, AK823_07990.
- 1-Hydroxy-2-methyl-2-butenyl 4-diphosphate => Dimethylallyl diphosphate. Dimethylallyl diphosphate + 2 Oxidized ferredoxin + H2O <=> 1-Hydroxy-2-methyl-2-butenyl 4-diphosphate + 2 Reduced ferredoxin + 2 H+ (R08210, EC 1.17.7.4). Catalysed by 4-hydroxy-3-methylbut-2-en-1-yl diphosphate reductase: ispH.
- trans,trans-Farnesyl diphosphate => di-trans,poly-cis-Undecaprenyl diphosphate. trans,trans-Farnesyl diphosphate + 8 Isopentenyl diphosphate <=> di-trans,poly-cis-Undecaprenyl diphosphate + 8 Diphosphate (R06447, EC 2.5.1.31). Catalysed by undecaprenyl diphosphate synthase: AK823_08645.
- trans,trans-Farnesyl diphosphate => all-trans-Octaprenyl diphosphate. trans,trans-Farnesyl diphosphate + 5 Isopentenyl diphosphate <=> all-trans-Octaprenyl diphosphate + 5 Diphosphate (R09248, EC 2.5.1.90). Catalysed by octaprenyl-diphosphate synthase: AK823_03460.

Compounds on the reference map, across all species:
Pyruvate; Acetyl-CoA; D-Glyceraldehyde 3-phosphate; Isopentenyl diphosphate; Dimethylallyl diphosphate; Acetoacetyl-CoA; Geranyl diphosphate; Geranylgeranyl diphosphate; (S)-3-Hydroxy-3-methylglutaryl-CoA; (R)-Mevalonate; trans,trans-Farnesyl diphosphate; (R)-5-Phosphomevalonate; (2E,6E)-Farnesol; (R)-5-Diphosphomevalonate; all-trans-Hexaprenyl diphosphate; cis-1,4-Polyisoprene; 2-trans,6-trans-Farnesal; all-trans-Nonaprenyl diphosphate; all-trans-Octaprenyl diphosphate; all-trans-Heptaprenyl diphosphate; Protein C-terminal S-farnesyl-L-cysteine; di-trans,poly-cis-Undecaprenyl diphosphate; Protein C-terminal S-farnesyl-L-cysteine methyl ester; Phytyl diphosphate; ditrans,polycis-Polyprenyl diphosphate; Polyprenol; 2-C-Methyl-D-erythritol 4-phosphate; 4-(Cytidine 5'-diphospho)-2-C-methyl-D-erythritol; 2-Phospho-4-(cytidine 5'-diphospho)-2-C-methyl-D-erythritol; 1-Deoxy-D-xylulose 5-phosphate; 2-C-Methyl-D-erythritol 2,4-cyclodiphosphate; 1-Hydroxy-2-methyl-2-butenyl 4-diphosphate; Isoprene; 2-cis,6-trans-Farnesyl diphosphate; all-trans-Decaprenyl diphosphate; trans,octacis-Decaprenyl diphosphate; Farnesylcysteine; 2-cis,6-cis-Farnesyl diphosphate; tritrans,heptacis-Undecaprenyl diphosphate; trans,polycis-Polyprenyl diphosphate; S-Farnesyl protein; trans,trans-Farnesyl phosphate; Isopentenyl phosphate; (R)-Mevalonate 3-phosphate; (R)-Mevalonate 3,5-bisphosphate; trans-Anhydromevalonate 5-phosphate

Related pathways:
- Glycolysis / Gluconeogenesis; Ubiquinone and other terpenoid-quinone biosynthesis; Cysteine and methionine metabolism
